Sulfur metabolism in an organism or community that the file does not name
Subsystem of workspaceWorkingMsiModel25Aug (franciscozorrilla/Chalmers-iGEM2018), a genome-scale metabolic model of an organism or community that the file does not name. It holds 4 reactions.

1. HMR_3866
   m00919c + m02040c => m02819c + m02949c

2. Histamine N-Methyltransferase, EC 2.1.1.8
   m02877c + m02980c => m01115c + m02871c

3. HMR_4084, EC 3.1.3.7
   m02040c + m02681c => m01334c + m02751c

4. HMR_4187, EC 3.1.3.7
   m02040c + m02682c => m01283c + m02751c